ecModel_batch (SysBioChalmers/EnzymeConstrained_humanModels): Fatty acid desaturation (odd-chain)
Organism: Homo sapiens
6 reactions and 2 genes.

- H+ + heptadecanoyl-CoA + NADPH + O2 → pmet_HMR_2288 in the cytosol. (arm), encoded by SCD or SCD5.
- 0.00079365 prot_O00767 [extracellular] + pmet_HMR_2288 [cytosol] → (10Z)-heptadecenoyl-CoA [cytosol] + 2 H2O [cytosol] + NADP+ [cytosol]. (No1), encoded by SCD.
- 0.00079365 prot_Q86SK9 [extracellular] + pmet_HMR_2288 [cytosol] → (10Z)-heptadecenoyl-CoA [cytosol] + 2 H2O [cytosol] + NADP+ [cytosol]. (No2), encoded by SCD5.
- H+ + heptadecanoyl-CoA + NADPH + O2 → pmet_HMR_2289 in the cytosol. (arm), encoded by SCD or SCD5.
- 0.00079365 prot_O00767 [extracellular] + pmet_HMR_2289 [cytosol] → 9-heptadecenoyl-CoA [cytosol] + 2 H2O [cytosol] + NADP+ [cytosol]. (No1), encoded by SCD.
- 0.00079365 prot_Q86SK9 [extracellular] + pmet_HMR_2289 [cytosol] → 9-heptadecenoyl-CoA [cytosol] + 2 H2O [cytosol] + NADP+ [cytosol]. (No2), encoded by SCD5.